One subsystem of Path2Models BMID000000140635, a genome-scale metabolic model of Clostridium perfringens (strain 13 / Type A): 6 reactions and 7 genes.
The model assigns no subsystems; reactions are grouped by the KEGG pathway of their KEGG reaction, so a group may be only a fragment of its pathway. Arrows are two-way because the pipeline did not curate directions.

1. Acetyl-CoA:acetyl-CoA C-acetyltransferase, EC 2.3.1.16, 2.3.1.9
   CoA + acetoacetyl-CoA(4-) ⇌ 2 acetyl-CoA(4-)  (intracellular)
   Genes: CPE2195
   KEGG R00238

2. L-lysine carboxy-lyase (cadaverine-forming), EC 4.1.1.18
   H(+) + L-lysinium(1+) ⇌ CO(2) + cadaverine  (intracellular)
   Genes: CPE0549
   KEGG R00462

3. (S)-3-Hydroxybutanoyl-CoA hydro-lyase, EC 4.2.1.-, 4.2.1.116, 4.2.1.17, 4.2.1.55
   H2O + crotonoyl-CoA(4-) ⇌ (S)-3-hydroxybutanoyl-CoA(4-)  (intracellular)
   Genes: CPE0095 or CPE2301
   KEGG R03026

4. (S)-3-Hydroxybutanoyl-CoA:NAD+ oxidoreductase, EC 1.1.1.157, 1.1.1.211, 1.1.1.35
   H(+) + NADH(2-) + acetoacetyl-CoA(4-) ⇌ (S)-3-hydroxybutanoyl-CoA(4-) + NAD(+)  (intracellular)
   Genes: CPE2297
   KEGG R01975

5. 4-Trimethylammoniobutanal:NAD+ 1-oxidoreductase, EC 1.2.1.3, 1.2.1.47
   H2O + NAD(+) + 4-trimethylammoniobutanal ⇌ 2 H(+) + NADH(2-) + 4-(trimethylammonio)butanoate  (intracellular)
   Genes: CPE2310
   KEGG R03283

6. Butanoyl-CoA:(acceptor) 2,3-oxidoreductase, EC 1.3.1.44, 1.3.8.1, 1.3.99.2
   H(+) + NADH(2-) + crotonoyl-CoA(4-) ⇌ butanoyl-CoA + NAD(+)  (intracellular)
   Genes: CPE2300
   KEGG R01171

Genes: CPE2195, CPE0549, CPE2310, CPE2300, CPE0095, CPE2301, CPE2297

Subsystem: Lysine degradation